Drug metabolism - cytochrome P450 in Fructilactobacillus fructivorans
Subsystem of Lactobacillus fructivorans strain DSM 20350 (Tjmoutinho/Lactobacillus), a genome-scale metabolic model of Fructilactobacillus fructivorans. It holds 3 reactions and 4 genes.
The model file names no subsystems; reactions are grouped by the subsystem or pathway that their identifiers have in BiGG, VMH, KEGG or MetaCyc, so a group may be only a fragment of its pathway.

- NAD + 4-Hydroxy-5-phenyltetrahydro-1,3-oxazin-2-one ⇌ NADH + H+ + 5-Phenyl-1,3-oxazinane-2,4-dione in the cytosol. 4-hydroxy-5-phenyltetrahydro-1,3-oxazin-2-one:NAD+ oxidoreductase (EC 1.1.1.1), encoded by 1614_._10_._peg_._388 or 1614_._10_._peg_._455 or 1614_._10_._peg_._638 or 1614_._10_._peg_._888.
- NADH + H+ + Aldophosphamide ⇌ NAD + Alcophosphamide in the cytosol. alcophosphamide:NAD+ oxidoreductase (EC 1.1.1.1), encoded by 1614_._10_._peg_._388 or 1614_._10_._peg_._455 or 1614_._10_._peg_._638 or 1614_._10_._peg_._888.
- NAD + 2-Phenyl-1,3-propanediol monocarbamate ⇌ NADH + H+ + 3-Carbamoyl-2-phenylpropionaldehyde in the cytosol. 2-phenyl-1,3-propanediol monocarbamate:NAD+ oxidoreductase (EC 1.1.1.1), encoded by 1614_._10_._peg_._388 or 1614_._10_._peg_._455 or 1614_._10_._peg_._638 or 1614_._10_._peg_._888.

Genes: 1614_._10_._peg_._388, 1614_._10_._peg_._455, 1614_._10_._peg_._638, 1614_._10_._peg_._888